Methionine Metabolism in Clostridium cochlearium NLAE zl C224
Subsystem of EMBL GEMs Clostridium cochlearium NLAE zl C224, a genome-scale metabolic model of Clostridium cochlearium NLAE zl C224. It holds 11 reactions and 8 genes.
The model file names no subsystems; reactions are grouped by the subsystem or pathway that their identifiers have in BiGG, VMH, KEGG or MetaCyc, so a group may be only a fragment of its pathway.

- L-Homoserine + Succinyl-CoA → CoA + O-Succinyl-L-homoserine in the cytosol. Homoserine O-succinyltransferase (EC 2.3.1.46), no gene assigned.
- S-Adenosyl-L-homocysteine + H2O → Adenine + S-Ribosyl-L-homocysteine in the cytosol. S-adenosylhomocysteine nucleosidase (EC 3.2.2.9), encoded by CKV72_RS06690.
- S-Ribosyl-L-homocysteine → 4,5-dihydroxy-2,3-pentanedione + L-Homocysteine in the cytosol. S-ribosylhomocysteine cleavage enzyme (EC 4.4.1.21), encoded by CKV72_RS05485.
- 4,5-dihydroxy-2,3-pentanedione → (2R,4S)-2-methyl-2,4-dihydroxydihydrofuran-3-one in the cytosol. 4,5-dihydroxy-2,3-pentanedione cyclization (spontaneous), spontaneous (no gene).
- H2O + (2R,4S)-2-methyl-2,4-dihydroxydihydrofuran-3-one → (2R,4S)-2-methyl-2,3,3,4-tetrahydroxytetrahydrofuran in the cytosol. (2R,4S)-2-methyl-2,3,3,4-tetrahydroxytetrahydrofuran synthesis (spontaneous), spontaneous (no gene).
- L-Homocysteine + L-Serine → L-Cystathionine + H2O in the cytosol. Cystathionine beta synthase (EC 4.2.1.22), no gene assigned.
- L-Cystathionine + H2O → L-Homocysteine + Ammonium + Pyruvate in the cytosol. Cystathionine b-lyase (EC 4.4.1.8), encoded by WP_089863071.1.
- 5-Methyltetrahydrofolate + L-Homocysteine → H+ + L-Methionine + 5,6,7,8-Tetrahydrofolate in the cytosol. Methionine synthase (EC 2.1.1.13), encoded by WP_089865867.1 or WP_089865870.1 or mamA.
- ATP + H2O + L-Methionine → S-Adenosyl-L-methionine + Phosphate + Diphosphate in the cytosol. Methionine adenosyltransferase (EC 2.5.1.6), encoded by metK.
- S-Adenosyl-L-methionine + Cytosine ⇌ S-Adenosyl-L-homocysteine + H+ + 5-Methylcytosine in the cytosol. Cytosine 5 methyltransferase (EC 2.1.1.37), no gene assigned.
- H2O + L-Methionine → 2-Oxobutanoate + Ammonium + Methanethiol in the cytosol. Methionine g lyase (EC 4.4.1.11), encoded by megL.